Fatty Acid Degradation in an organism or community that the file does not name
Subsystem of lane122s000531_bin.1.o (franciscozorrilla/soil_auxo), a genome-scale metabolic model of an organism or community that the file does not name. It holds 5 reactions and 2 genes.
The model file names no subsystems; reactions are grouped by the subsystem or pathway that their identifiers have in BiGG, VMH, KEGG or MetaCyc, so a group may be only a fragment of its pathway.

1. Acyl-CoA dehydrogenase (butanoyl-CoA) (ACOAD1), EC 1.3.1.44, 1.3.1.9, 1.3.99.2
   Crotonoyl-CoA + H+ + NADH → Butanoyl-CoA + NAD+  (cytosol)
   Genes: k141_180_flag_0_multi_176_9869_len_322756_80
   KEGG R01171; MetaNetX MNXR95305

2. Acyl-CoA dehydrogenase (hexanoyl-CoA) (ACOAD2), EC 1.3.1.44
   H+ + Trans-Hex-2-enoyl-CoA + NADH ⇌ Hexanoyl-CoA (n-C6:0CoA) + NAD+  (cytosol)
   Genes: k141_180_flag_0_multi_176_9869_len_322756_80
   MetaNetX MNXR95308

3. Acyl-CoA dehydrogenase (octanoyl-CoA) (ACOAD3), EC 1.3.99.3
   NAD+ + Octanoyl-CoA (n-C8:0CoA) ⇌ H+ + NADH + Trans-Oct-2-enoyl-CoA  (cytosol)
   Genes: k141_180_flag_0_multi_176_9869_len_322756_80
   MetaNetX MNXR95310

4. Fatty acid  CoA ligase  tetradecanoate (FACOAL140)
   ATP + CoA + Tetradecanoate (n-C14:0) → AMP + Diphosphate + Tetradecanoyl-CoA (n-C14:0CoA)  (cytosol)
   Genes: k141_75_flag_0_multi_176_7715_len_240425_235
   MetaNetX MNXR99145

5. Acyl-CoA dehydrogenase (tetradecanoyl-CoA) (ACOAD6), EC 1.3.99.3
   NAD+ + Tetradecanoyl-CoA (n-C14:0CoA) ⇌ H+ + NADH + Trans-Tetradec-2-enoyl-CoA  (cytosol)
   Genes: k141_180_flag_0_multi_176_9869_len_322756_80
   MetaNetX MNXR95315

Genes: k141_180_flag_0_multi_176_9869_len_322756_80, k141_75_flag_0_multi_176_7715_len_240425_235